One subsystem of 525381.4 (emmamglass/Bacterial_Pathogens_GENRE_Database), a genome-scale metabolic model of Streptococcus pneumoniae TCH8431/19A: 3 reactions and 5 genes.
The model file names no subsystems; reactions are grouped by the subsystem or pathway that their identifiers have in BiGG, VMH, KEGG or MetaCyc, so a group may be only a fragment of its pathway.
The model names genes by KEGG entries, such as ldb:Ldb2060. These are probably homologs, not this organism's own genes.

1. 2'-N-acetylparomamine acetylhydrolase, EC 3.5.1.-, 3.5.1.112
   2'-N-Acetylparomamine + H2O ⇌ Paromamine + Acetate  (cytosol)
   Genes: ag:BAE07068

2. FMNH2:NAD+ oxidoreductase, EC 1.5.1.-, 1.5.1.29, 1.5.1.39
   NAD + FMNH2 ⇌ NADH + FMN + H+  (cytosol)
   Genes: ldb:Ldb2060 or lga:LGAS_1750 or lpw:LpgJCM5343_16820

3. FMN reductase, EC 1.5.1.-, 1.5.1.29, 1.5.1.38
   NADPH + FMN + H+ ⇌ NADP + FMNH2  (cytosol)
   Genes: pnp:IJ22_29990

Genes: ldb:Ldb2060, lga:LGAS_1750, lpw:LpgJCM5343_16820, pnp:IJ22_29990, ag:BAE07068

Subsystem: Butirosin and neomycin biosynthesis